One subsystem of BiGGr 562_13755, a genome-scale metabolic model of Escherichia coli (genome 562.13755): 3 reactions and 2 genes.
The model file names no subsystems; reactions are grouped by the subsystem or pathway that their identifiers have in BiGG, VMH, KEGG or MetaCyc, so a group may be only a fragment of its pathway.

reaction | equation | compartment | EC | gene rule | PMID
guanylate cyclase | GTP(4-) => 3',5'-cyclic GMP(1-) + diphosphate(3-) | cytosol | 4.6.1.1, 4.6.1.2 | - | -
guanosine-5'-triphosphate,3'-diphosphate diphosphatase | guanosine 3'-diphosphate 5'-triphosphate(7-) + H2O => hydron + phosphate + guanosine 3',5'-bis(diphosphate)(6-) | cytosol | 3.6.1.11, 3.6.1.40 | LKEBDBAN_03214 | -
guanine deaminase | guanine + H2O + hydron => ammonium + 7H-xanthine | cytosol | 3.5.4.3 | LKEBDBAN_02282 | -

Genes: LKEBDBAN_02282, LKEBDBAN_03214

Subsystem: Purine metabolism